Rectum.out.p_ctg.gfa.seq.fa.len.linear.fa.bin.1402 (ParkinsonLab/ChickenGIT_modeling): starch biosynthesis
Organism: an organism or community that the file does not name
9 reactions and 2 genes.

- Glucose-1-phosphate ⇌ D-glucose-6-phosphate in the cytosol. alpha-D-Glucose 1-phosphate 1,6-phosphomutase (EC 5.4.2.2, 2.7.5.1), encoded by Rectum_out_p_ctg_gfa_seq_fa_len_linear_f_940355_938793.
- D-glucose-6-phosphate ⇌ D-fructose-6-phosphate in the cytosol. D-glucose-6-phosphate aldose-ketose-isomerase (EC 5.3.1.9), encoded by Rectum_out_p_ctg_gfa_seq_fa_len_linear_f_300464_301672.
- beta-D-Glucose 6-phosphate ⇌ D-fructose-6-phosphate in the cytosol. beta-D-Glucose 6-phosphate ketol-isomerase (EC 5.3.1.9), encoded by Rectum_out_p_ctg_gfa_seq_fa_len_linear_f_300464_301672.
- D-glucose-6-phosphate ⇌ beta-D-Glucose 6-phosphate in the cytosol. alpha-D-Glucose 6-phosphate ketol-isomerase (EC 5.3.1.9), encoded by Rectum_out_p_ctg_gfa_seq_fa_len_linear_f_300464_301672.
- Glucose-1-phosphate ⇌ beta-D-Glucose 6-phosphate in the cytosol. alpha-D-glucose 1,6-phosphomutase (EC 5.4.2.2, 2.7.5.1), encoded by Rectum_out_p_ctg_gfa_seq_fa_len_linear_f_940355_938793.
- Ribose 1-phosphate ⇌ ribose-5-phosphate in the cytosol. D-Ribose 1,5-phosphomutase (EC 5.4.2.2, 2.7.5.1), encoded by Rectum_out_p_ctg_gfa_seq_fa_len_linear_f_940355_938793.
- alpha-D-Hexose 1-phosphate ⇌ alpha-D-Hexose 6-phosphate in the cytosol. alpha-D-Hexose 1-phosphate 1,6-phosphomutase (EC 5.4.2.2, 2.7.5.1), encoded by Rectum_out_p_ctg_gfa_seq_fa_len_linear_f_940355_938793.
- Ribose 1-phosphate ⇌ alpha-D-Ribose 5-phosphate in the cytosol. D-Ribose 1,5-phosphomutase (EC 5.4.2.2, 2.7.5.1), encoded by Rectum_out_p_ctg_gfa_seq_fa_len_linear_f_940355_938793.
- 6-O-phosphonato-alpha-D-glucopyranose ⇌ 6-O-phosphonato-beta-D-fructofuranose in the cytosol. alpha-D-Glucose 6-phosphate ketol-isomerase (EC 5.3.1.9), encoded by Rectum_out_p_ctg_gfa_seq_fa_len_linear_f_300464_301672.

Genes: Rectum_out_p_ctg_gfa_seq_fa_len_linear_f_300464_301672, Rectum_out_p_ctg_gfa_seq_fa_len_linear_f_940355_938793